Glycerolipid metabolism in Gardnerella vaginalis HMP9231
Subsystem of 1009464.3 (emmamglass/bacterialvaginosis_interactions), a genome-scale metabolic model of Gardnerella vaginalis HMP9231. It holds 6 reactions and 7 genes.
The model file names no subsystems; reactions are grouped by the subsystem or pathway that their identifiers have in BiGG, VMH, KEGG or MetaCyc, so a group may be only a fragment of its pathway.
Gene identifiers with a prefix, such as pbw:D172_005850, appear to be sequence matches in KEGG and can belong to other species.

1. Triacylglycerol acylhydrolase (rxn15315_c), EC 3.1.1.3
   Triglyceride + H2O <-> 1,2-Diacyl-sn-glycerol + Fatty acid + H+  (cytosol)
   Genes: pbw:D172_005850

2. Sn-Glycerol-3-Phosphate Phosphohydrolase (rxn00610_c), EC 3.1.3.21
   Glycerol-3-phosphate + H2O -> Glycerol + Phosphate  (cytosol)
   Genes: gvh:HMPREF9231_0959 or goq:ACH46_11765

3. Phosphatidylglycerol:Membrane-Derived-Oligosaccharide-D-Glucose Glycerophosphotransferase (rxn06850_c), EC 2.7.8.20
   Diglucosyl-diacylglycerol + Phosphatidylglycerol <-> Glycerophosphoglycoglycerolipid + 1,2-Diacyl-sn-glycerol  (cytosol)
   Genes: ctet:BN906_02139

4. Diacylglycerol Acylhydrolase (rxn15536_c), EC 3.1.1.3, 3.1.1.79
   1,2-Diacyl-sn-glycerol + H2O <-> Carboxylic acid + Glyceride + H+  (cytosol)
   Genes: pbw:D172_005850

5. UDPglucose:1,2-diacylglycerol 3-D-glucosyltransferase (rxn06219_c), EC 2.4.1.157, 2.4.1.336
   UDP-glucose + 1,2-Diacyl-sn-glycerol <-> Glcbeta1->3acyl2Gro + UDP  (cytosol)
   Genes: gvg:HMPREF0421_20434

6. ATP:1,2-diacylglycerol 3-phosphotransferase (rxn06139_c), EC 2.7.1.107
   ATP + 1,2-Diacyl-sn-glycerol <-> ADP + H+ + 1,2-diacyl-sn-glycerol 3-phosphate  (cytosol)
   Genes: bdn:BBDE_0462 or apr:Apre_0330

Genes: pbw:D172_005850, gvh:HMPREF9231_0959, goq:ACH46_11765, gvg:HMPREF0421_20434, bdn:BBDE_0462, apr:Apre_0330, ctet:BN906_02139